Nucleotide metabolism - Sphaerospermopsis kisseleviana
KEGG pathway skv01232
Organism: Sphaerospermopsis kisseleviana (Prokaryotes > Bacteria > Cyanobacteriota > Sphaerospermopsis)
Derived from the reference map by orthology, which does not show that the pathway is active here.
Only part of this genome's gene assignments is listed here.
Class: Pathway map

## Guanine ribonucleotide biosynthesis, IMP => GDP,GTP (module M00050, complete in this genome)
Step 1: IMP => Xanthosine 5'-phosphate. IMP + NAD+ + H2O <=> Xanthosine 5'-phosphate + NADH + H+ (R01130, EC 1.1.1.205). Catalysed by IMP dehydrogenase: NIES73_11370.
Step 2: Xanthosine 5'-phosphate => GMP. ATP + Xanthosine 5'-phosphate + Ammonia <=> AMP + Diphosphate + GMP (R01230, EC 6.3.5.2). Catalysed by GMP synthase (glutamine-hydrolysing): NIES73_20860. Alternatively: ATP + Xanthosine 5'-phosphate + L-Glutamine + H2O <=> AMP + Diphosphate + GMP + L-Glutamate (R01231, EC 6.3.5.2). Catalysed by GMP synthase (glutamine-hydrolysing): NIES73_20860.
Step 3: GMP <=> GDP. ATP + GMP <=> ADP + GDP (R00332, EC 2.7.4.8). Catalysed by guanylate kinase: NIES73_06180.
Step 4: GDP <=> GTP. ATP + GDP <=> ADP + GTP (R00330, EC 2.7.4.6). Catalysed by nucleoside-diphosphate kinase: NIES73_04890.

## Pyrimidine ribonucleotide biosynthesis, UMP => UDP/UTP,CDP/CTP (module M00052, complete in this genome)
Step 1: UMP <=> UDP. ATP + UMP <=> ADP + UDP (R00158, EC 2.7.4.22). Catalysed by uridylate kinase: NIES73_20560.
Step 2: UDP <=> UTP. ATP + UDP <=> ADP + UTP (R00156, EC 2.7.4.6). Catalysed by nucleoside-diphosphate kinase: NIES73_04890.
Step 3: UTP => CTP. ATP + UTP + Ammonia <=> ADP + Orthophosphate + CTP (R00571, EC 6.3.4.2). Catalysed by CTP synthase: NIES73_02880. Alternatively: ATP + UTP + L-Glutamine + H2O <=> ADP + Orthophosphate + CTP + L-Glutamate (R00573, EC 6.3.4.2). Catalysed by CTP synthase: NIES73_02880.
Step 4: CTP <=> CDP. ATP + CDP <=> ADP + CTP (R00570, EC 2.7.4.6). Catalysed by nucleoside-diphosphate kinase: NIES73_04890.

## Adenine ribonucleotide biosynthesis, IMP => ADP,ATP (module M00049, complete in this genome)
Step 1: IMP => N6-(1,2-Dicarboxyethyl)-AMP. GTP + IMP + L-Aspartate <=> GDP + Orthophosphate + N6-(1,2-Dicarboxyethyl)-AMP (R01135, EC 6.3.4.4). Catalysed by adenylosuccinate synthase: NIES73_32490.
Step 2: N6-(1,2-Dicarboxyethyl)-AMP => AMP. N6-(1,2-Dicarboxyethyl)-AMP <=> Fumarate + AMP (R01083, EC 4.3.2.2). Catalysed by adenylosuccinate lyase: NIES73_18950.
Step 3: AMP <=> ADP. ATP + AMP <=> 2 ADP (R00127, EC 2.7.4.3). Catalysed by adenylate kinase: NIES73_30580, adk (NIES73_33220), NIES73_43640.
Step 4: ADP <=> ATP. ATP + NDP <=> ADP + Nucleoside triphosphate (R00331, EC 2.7.4.6). Catalysed by nucleoside-diphosphate kinase: NIES73_04890.

## Adenine ribonucleotide degradation, AMP => Urate (module M00958, partly present)
Step 1: AMP => IMP. Reaction R00181.
Step 2: IMP => Inosine. IMP + H2O <=> Inosine + Orthophosphate (R01126, EC 3.1.3.5). Catalysed by 5'/3'-nucleotidase: NIES73_26930, NIES73_44890.
Step 3: From the substrate of step 1: AMP => Adenosine. AMP + H2O <=> Adenosine + Orthophosphate (R00183, EC 3.1.3.5). Catalysed by 5'/3'-nucleotidase: NIES73_26930, NIES73_44890.
Step 4: Adenosine => Inosine. Adenosine + H2O <=> Inosine + Ammonia (R01560, EC 3.5.4.4). Catalysed by adenosine deaminase: NIES73_32480; purine-nucleoside/S-methyl-5'-thioadenosine phosphorylase / adenosine deaminase: NIES73_44260.
Step 5: Inosine <=> Hypoxanthine. Inosine + Orthophosphate <=> Hypoxanthine + alpha-D-Ribose 1-phosphate (R01863, EC 2.4.2.1). Catalysed by purine-nucleoside/S-methyl-5'-thioadenosine phosphorylase / adenosine deaminase: NIES73_44260.
Step 6: Hypoxanthine => Xanthine. Hypoxanthine + NAD+ + H2O <=> Xanthine + NADH + H+ (R01768, EC 1.17.1.4). Catalysed by xanthine dehydrogenase YagR molybdenum-binding subunit: NIES73_27610; xanthine dehydrogenase YagS FAD-binding subunit: NIES73_27620.
Step 7: Xanthine => Urate. Xanthine + NAD+ + H2O <=> Urate + NADH + H+ (R02103, EC 1.17.1.4). Catalysed by xanthine dehydrogenase YagR molybdenum-binding subunit: NIES73_27610; xanthine dehydrogenase YagS FAD-binding subunit: NIES73_27620.

## Deoxyribonucleotide biosynthesis, ADP/GDP/CDP/UDP => dATP/dGTP/dCTP/dUTP (module M00053, partly present)
Step 1: ADP => dADP. Reaction R02017.
Step 2: dADP <=> dATP. ATP + dADP <=> ADP + dATP (R01137, EC 2.7.4.6). Catalysed by nucleoside-diphosphate kinase: NIES73_04890.
Step 3: New starting compound: GDP => dGDP. Reaction R02019.
Step 4: dGDP <=> dGTP. ATP + dGDP <=> ADP + dGTP (R01857, EC 2.7.4.6). Catalysed by nucleoside-diphosphate kinase: NIES73_04890.
Step 5: New starting compound: CDP => dCDP. Reaction R02024.
Step 6: dCDP <=> dCTP. ATP + dCDP <=> ADP + dCTP (R02326, EC 2.7.4.6). Catalysed by nucleoside-diphosphate kinase: NIES73_04890.
Step 7: New starting compound: UDP <=> dUDP. Reaction R02018.
Step 8: dUDP <=> dUTP. ATP + dUDP <=> ADP + dUTP (R02331, EC 2.7.4.6). Catalysed by nucleoside-diphosphate kinase: NIES73_04890.

## Pyrimidine deoxyribonucleotide biosynthesis, UDP => dTTP (module M00938, partly present)
Step 1: UDP <=> dUDP. Reaction R02018.
Step 2: dUDP <=> dUTP. Reaction R02331 (NIES73_04890), as in step 8 of module M00053.
Step 3: dUTP => dUMP. Reaction R02100.
Step 4: dUMP => dTMP. dUMP + 5,10-Methylenetetrahydrofolate <=> Dihydrofolate + dTMP (R02101, EC 2.1.1.45). Catalysed by thymidylate synthase: NIES73_37620.
Step 5: dTMP => dTDP. ATP + dTMP <=> ADP + dTDP (R02094, EC 2.7.4.9). Catalysed by dTMP kinase: NIES73_01960.
Step 6: dTDP <=> dTTP. ATP + dTDP <=> ADP + dTTP (R02093, EC 2.7.4.6). Catalysed by nucleoside-diphosphate kinase: NIES73_04890.

## Guanine ribonucleotide degradation, GMP => Urate (module M00959, partly present)
Step 1: GMP => Guanosine. GMP + H2O <=> Guanosine + Orthophosphate (R01227, EC 3.1.3.5). Catalysed by 5'/3'-nucleotidase: NIES73_26930, NIES73_44890.
Step 2: Guanosine <=> Guanine. Guanosine + Orthophosphate <=> Guanine + alpha-D-Ribose 1-phosphate (R02147, EC 2.4.2.1). Catalysed by purine-nucleoside/S-methyl-5'-thioadenosine phosphorylase / adenosine deaminase: NIES73_44260.
Step 3: Guanine => Xanthine. Reaction R01676.
Step 4: Xanthine => Urate. Reaction R02103 (NIES73_27610, NIES73_27620), as in step 7 of module M00958.

## Further reactions
* Adenine <=> AMP. AMP + Diphosphate <=> Adenine + 5-Phospho-alpha-D-ribose 1-diphosphate (R00190, EC 2.4.2.7). Catalysed by adenine phosphoribosyltransferase: NIES73_16000.
* Adenine => Hypoxanthine. Adenine + H2O <=> Hypoxanthine + Ammonia (R01244, EC 3.5.4.2). Catalysed by adenine deaminase: adeC (NIES73_49860).
* dGMP => Deoxyguanosine. dGMP + H2O <=> Deoxyguanosine + Orthophosphate (R01968, EC 3.1.3.5). Catalysed by 5'/3'-nucleotidase: NIES73_26930, NIES73_44890.
* dGMP <=> dGDP. ATP + dGMP <=> ADP + dGDP (R02090, EC 2.7.4.8). Catalysed by guanylate kinase: NIES73_06180.
* Cytosine => Uracil. Cytosine + H2O <=> Uracil + Ammonia (R00974, EC 3.5.4.1). Catalysed by cytosine/creatinine deaminase: NIES73_27270.
* Uracil => UMP. UMP + Diphosphate <=> Uracil + 5-Phospho-alpha-D-ribose 1-diphosphate (R00966, EC 2.4.2.9). Catalysed by uracil phosphoribosyltransferase: NIES73_36030; pyrimidine operon attenuation protein / uracil phosphoribosyltransferase: NIES73_37260.
* UMP => Uridine. UMP + H2O <=> Uridine + Orthophosphate (R00963, EC 3.1.3.5). Catalysed by 5'/3'-nucleotidase: NIES73_26930, NIES73_44890.
* CMP => Cytidine. CMP + H2O <=> Cytidine + Orthophosphate (R00511, EC 3.1.3.5). Catalysed by 5'/3'-nucleotidase: NIES73_26930, NIES73_44890.
* CMP <=> CDP. ATP + CMP <=> ADP + CDP (R00512, EC 2.7.4.25). Catalysed by pantoate ligase / CMP/dCMP kinase: NIES73_41010.
* dCMP => dUMP. dCMP + H2O <=> dUMP + Ammonia (R01663, EC 3.5.4.12). Catalysed by dCMP deaminase: NIES73_37590.
* dUMP => dUDP. ATP + dUMP <=> ADP + dUDP (R02098, EC 2.7.4.9). Catalysed by dTMP kinase: NIES73_01960.
* dUMP => Deoxyuridine. dUMP + H2O <=> Deoxyuridine + Orthophosphate (R02102, EC 3.1.3.5). Catalysed by 5'/3'-nucleotidase: NIES73_26930, NIES73_44890.
* dCMP => Deoxycytidine. dCMP + H2O <=> Deoxycytidine + Orthophosphate (R01664, EC 3.1.3.5). Catalysed by 5'/3'-nucleotidase: NIES73_26930, NIES73_44890.
* dCMP <=> dCDP. ATP + dCMP <=> ADP + dCDP (R01665, EC 2.7.4.25). Catalysed by pantoate ligase / CMP/dCMP kinase: NIES73_41010.
* dTMP => Thymidine. dTMP + H2O <=> Thymidine + Orthophosphate (R01569, EC 3.1.3.5). Catalysed by 5'/3'-nucleotidase: NIES73_26930, NIES73_44890.
* Adenosine <=> Adenine. Adenosine + Orthophosphate <=> Adenine + alpha-D-Ribose 1-phosphate (R01561, EC 2.4.2.1). Catalysed by purine-nucleoside/S-methyl-5'-thioadenosine phosphorylase / adenosine deaminase: NIES73_44260.
* Xanthosine 5'-phosphate => Xanthosine. Xanthosine 5'-phosphate + H2O <=> Xanthosine + Orthophosphate (R02719, EC 3.1.3.5). Catalysed by 5'/3'-nucleotidase: NIES73_26930, NIES73_44890.
* XTP => Xanthosine 5'-phosphate. XTP + H2O <=> Xanthosine 5'-phosphate + Diphosphate (R02720, EC 3.6.1.66). Catalysed by XTP/dITP diphosphohydrolase: NIES73_40690.
* dIDP <=> dITP. ATP + dIDP <=> ADP + dITP (R03530, EC 2.7.4.6). Catalysed by nucleoside-diphosphate kinase: NIES73_04890.
* dITP => 2'-Deoxyinosine 5'-phosphate. dITP + H2O <=> 2'-Deoxyinosine 5'-phosphate + Diphosphate (R03531, EC 3.6.1.66). Catalysed by XTP/dITP diphosphohydrolase: NIES73_40690.
* 2'-Deoxyinosine 5'-phosphate => Deoxyinosine. 2'-Deoxyinosine 5'-phosphate + H2O <=> Deoxyinosine + Orthophosphate (R12958, EC 3.1.3.5). Catalysed by 5'/3'-nucleotidase: NIES73_26930, NIES73_44890.
* IDP <=> ITP. ATP + IDP <=> ADP + ITP (R00722, EC 2.7.4.6). Catalysed by nucleoside-diphosphate kinase: NIES73_04890.
* dAMP <=> dADP. ATP + dAMP <=> ADP + dADP (R01547, EC 2.7.4.3). Catalysed by adenylate kinase: NIES73_30580, adk, NIES73_43640.
* dAMP => Deoxyadenosine. dAMP + H2O <=> Deoxyadenosine + Orthophosphate (R02088, EC 3.1.3.5). Catalysed by 5'/3'-nucleotidase: NIES73_26930, NIES73_44890.
* Deoxyadenosine => Deoxyinosine. Deoxyadenosine + H2O <=> Deoxyinosine + Ammonia (R02556, EC 3.5.4.4). Catalysed by adenosine deaminase: NIES73_32480.

## Modules complete in this genome
* Adenine ribonucleotide biosynthesis, IMP => ADP,ATP (M00049)
* Guanine ribonucleotide biosynthesis, IMP => GDP,GTP (M00050)
* Pyrimidine ribonucleotide biosynthesis, UMP => UDP/UTP,CDP/CTP (M00052)
